bin3.mdl (vicru93/Community-scale-metabolic-modelling-in-AD): Arginine and proline metabolism
Organism: an organism or community that the file does not name
14 reactions and 24 genes.
The model file names no subsystems; reactions are grouped by the subsystem or pathway that their identifiers have in BiGG, VMH, KEGG or MetaCyc, so a group may be only a fragment of its pathway.

reaction | equation | compartment | EC | gene rule | PMID
rxn01637_c0: N2-Acetyl-L-ornithine:2-oxoglutarate aminotransferase | 2-Oxoglutarate + N-Acetylornithine <=> L-Glutamate + 2-Acetamido-5-oxopentanoate | cytosol | 2.6.1.11 | Clostridiales_bacterium.CDS.1597 and Clostridiales_bacterium.CDS.1597_mRNA and Clostridiales_bacterium.CDS.1317 and Clostridiales_bacterium.CDS.1317_mRNA | -
rxn00179_c0: ATP:L-glutamate 5-phosphotransferase | ATP + L-Glutamate => ADP + L-Glutamyl 5-phosphate | cytosol | 2.7.2.11 | Clostridiales_bacterium.CDS.1630 and Clostridiales_bacterium.CDS.1630_mRNA | -
rxn02373_c0: L-glutamate-5-semialdehyde:NADP+ 5-oxidoreductase (phosphorylating) | NADPH + H+ + L-Glutamyl 5-phosphate => NADP + Phosphate + L-Glutamate5-semialdehyde | cytosol | 1.2.1.41 | Clostridiales_bacterium.CDS.1631 and Clostridiales_bacterium.CDS.1631_mRNA | -
rxn02374_c0: L-glutamate 5-semialdehyde dehydratase (spontaneous) | L-Glutamate5-semialdehyde => H2O + H+ + 1-Pyrroline-5-carboxylate | cytosol | - | - | -
rxn00931_c0: L-Proline:NADP+ 5-oxidoreductase | NADP + L-Proline <=> NADPH + 2 H+ + 1-Pyrroline-5-carboxylate | cytosol | 1.5.1.2 | Clostridiales_bacterium.CDS.1298_mRNA and Clostridiales_bacterium.CDS.1297 and Clostridiales_bacterium.CDS.1297_mRNA and Clostridiales_bacterium.CDS.1298 | -
rxn00929_c0: L-Proline:NAD+ 5-oxidoreductase | NAD + L-Proline <=> NADH + 2 H+ + 1-Pyrroline-5-carboxylate | cytosol | 1.5.1.2 | Clostridiales_bacterium.CDS.1298_mRNA and Clostridiales_bacterium.CDS.1297 and Clostridiales_bacterium.CDS.1297_mRNA and Clostridiales_bacterium.CDS.1298 | -
rxn00192_c0: Acetyl-CoA:L-glutamate N-acetyltransferase | Acetyl-CoA + L-Glutamate => CoA + H+ + N-Acetyl-L-glutamate | cytosol | 2.3.1.1 | Clostridiales_bacterium.CDS.1600 or (Clostridiales_bacterium.CDS.525 and Clostridiales_bacterium.CDS.525_mRNA and Clostridiales_bacterium.CDS.1530_mRNA and Clostridiales_bacterium.CDS.1530) | -
rxn01636_c0: N2-Acetyl-L-ornithine:L-glutamate N-acetyltransferase | L-Glutamate + N-Acetylornithine <=> Ornithine + N-Acetyl-L-glutamate | cytosol | 2.3.1.35 | Clostridiales_bacterium.CDS.1600 | -
rxn00470_c0: L-ornithine carboxy-lyase (putrescine-forming) | Ornithine + H+ => CO2 + Putrescine | cytosol | 4.1.1.17 | Clostridiales_bacterium.CDS.918 | -
rxn01019_c0: Carbamoyl-phosphate:L-ornithine carbamoyltransferase | Ornithine + Carbamoylphosphate => Phosphate + H+ + Citrulline | cytosol | 2.1.3.3 | Clostridiales_bacterium.CDS.1318 and Clostridiales_bacterium.CDS.1318_mRNA | -
rxn01917_c0: ATP:N-acetyl-L-glutamate 5-phosphotransferase | ATP + N-Acetyl-L-glutamate <=> ADP + n-acetylglutamyl-phosphate | cytosol | 2.7.2.8 | Clostridiales_bacterium.CDS.1599 and Clostridiales_bacterium.CDS.1599_mRNA | -
rxn02465_c0: N-acetyl-L-glutamate-5-semialdehyde:NADP+ 5-oxidoreductase (phosphrylating) | NADPH + H+ + n-acetylglutamyl-phosphate => NADP + Phosphate + 2-Acetamido-5-oxopentanoate | cytosol | 1.2.1.38 | Clostridiales_bacterium.CDS.1601 and Clostridiales_bacterium.CDS.1601_mRNA | -
rxn00405_c0: L-arginine carboxy-lyase (agmatine-forming) | L-Arginine + H+ => CO2 + Agmatine | cytosol | 4.1.1.19 | Clostridiales_bacterium.CDS.918 | -
rxn05129_c0: rxn05129 | Phosphocreatine => Phosphate + Creatinine | cytosol | - | - | -